Teichoic acid biosynthesis - Staphylococcus aureus subsp. aureus ST398 (MRSA)
KEGG pathway sug00552
Organism: Staphylococcus aureus subsp. aureus ST398 (MRSA) (Prokaryotes > Bacteria > Bacilli > Staphylococcus)
Genes are placed on KEGG's reference pathway by orthology. The organism may not use every step.
Class: Metabolism > Glycan biosynthesis and metabolism

[Reactions]
* di-trans,poly-cis-Undecaprenyl diphosphate => di-trans,poly-cis-Undecaprenyl phosphate. di-trans,poly-cis-Undecaprenyl diphosphate + H2O <=> di-trans,poly-cis-Undecaprenyl phosphate + Orthophosphate (R05627, EC 3.6.1.27). Catalysed by undecaprenyl-diphosphatase: uppP (SAPIG0761).
* UDP-N-acetyl-D-glucosamine + di-trans,poly-cis-Undecaprenyl phosphate => beta-GlcNAc-P-undecaprenol. UDP-N-acetyl-D-glucosamine + di-trans,poly-cis-Undecaprenyl phosphate <=> UDP + beta-GlcNAc-P-undecaprenol (R12808). Catalysed by lipoteichoic acid polyisoprenyl-phosphate beta-N-acetylglucosaminyltransferase: SAPIG0781.
* beta-GlcNAc-P-undecaprenol + Polyglycerolphosphate lipoteichoic acid => (DAG)1 (Glc)2 (GlcNAc)1 (Gro)2 (*)1 (P)2. n beta-GlcNAc-P-undecaprenol + Polyglycerolphosphate lipoteichoic acid <=> n di-trans,poly-cis-Undecaprenyl phosphate + G13185 (R12811). Catalysed by lipoteichoic acid glycosylation protein: SAPIG1242.
* D-Alanine + (DAG)1 (Glc)2 (GlcNAc)1 (Gro)2 (*)1 (P)2 => (Ala)1 (DAG)1 (Glc)2 (GlcNAc)1 (Gro)2 (*)1 (P)2. ATP + D-Alanine + G13185 <=> AMP + Diphosphate + G13186 (R12812, EC 6.1.1.13). Catalysed by D-alanine--poly(phosphoribitol) ligase subunit 1: dltA (SAPIG0915); membrane protein involved in D-alanine export: SAPIG0916; D-alanine transfer protein: SAPIG0918; D-alanine--poly(phosphoribitol) ligase subunit 2: dltC (SAPIG0917).
* D-Alanine + (DAG)1 (Gal)2 (Glc)1 (Gro)2 (*)1 (P)2 => (Ala)1 (DAG)1 (Gal)2 (Glc)1 (Gro)2 (*)1 (P)2. ATP + D-Alanine + G13192 <=> AMP + Diphosphate + G13193 (R12904, EC 6.1.1.13). Catalysed by D-alanine--poly(phosphoribitol) ligase subunit 1: dltA; membrane protein involved in D-alanine export: SAPIG0916; D-alanine transfer protein: SAPIG0918; D-alanine--poly(phosphoribitol) ligase subunit 2: dltC.
* UDP-N-acetyl-D-glucosamine + di-trans,poly-cis-Undecaprenyl phosphate => N-Acetyl-alpha-D-glucosaminyl-diphospho-ditrans,octacis-undecaprenol. UDP-N-acetyl-D-glucosamine + di-trans,poly-cis-Undecaprenyl phosphate <=> N-Acetyl-alpha-D-glucosaminyl-diphospho-ditrans,octacis-undecaprenol + UMP (R12859, EC 2.7.8.33). Catalysed by UDP-GlcNAc:undecaprenyl-phosphate/decaprenyl-phosphate GlcNAc-1-phosphate transferase: SAPIG0823.
* N-Acetyl-alpha-D-glucosaminyl-diphospho-ditrans,octacis-undecaprenol + UDP-N-acetyl-D-mannosamine => N-Acetyl-beta-D-mannosaminyl-(1->4)-N-acetyl-alpha-D-glucosaminyl-diphospho-ditrans,octacis-undecaprenol. UDP-N-acetyl-D-mannosamine + N-Acetyl-alpha-D-glucosaminyl-diphospho-ditrans,octacis-undecaprenol <=> N-Acetyl-beta-D-mannosaminyl-(1->4)-N-acetyl-alpha-D-glucosaminyl-diphospho-ditrans,octacis-undecaprenol + UDP (R06129, EC 2.4.1.187). Catalysed by N-acetylglucosaminyldiphosphoundecaprenol N-acetyl-beta-D-mannosaminyltransferase: SAPIG0715.
* N-Acetyl-beta-D-mannosaminyl-(1->4)-N-acetyl-alpha-D-glucosaminyl-diphospho-ditrans,octacis-undecaprenol + CDP-glycerol => 4-O-[(2R)-1-Glycerophospho]-N-acetyl-beta-D-mannosaminyl-(1->4)-N-acetyl-alpha-D-glucosaminyl-diphospho-ditrans,octacis-undecaprenol. CDP-glycerol + N-Acetyl-beta-D-mannosaminyl-(1->4)-N-acetyl-alpha-D-glucosaminyl-diphospho-ditrans,octacis-undecaprenol <=> CMP + 4-O-[(2R)-1-Glycerophospho]-N-acetyl-beta-D-mannosaminyl-(1->4)-N-acetyl-alpha-D-glucosaminyl-diphospho-ditrans,octacis-undecaprenol (R12860, EC 2.7.8.44). Catalysed by teichoic acid glycerol-phosphate primase: SAPIG0718.
* PolyGroP-WTA + UDP-D-glucose => alpha-Glycosylated WTA. n UDP-D-glucose + PolyGroP-WTA <=> n UDP + alpha-Glycosylated WTA (R12862, EC 2.4.1.52). Catalysed by poly(glycerol-phosphate) alpha-glucosyltransferase: SAPIG0638, SAPIG0640.
* D-Alanine + alpha-Glycosylated WTA => (Ala)1 (Glc)1 (GlcNAc)1 (Gro)2 (ManNAc)1 (*)1 (P)2 (PP-Und)1. ATP + D-Alanine + alpha-Glycosylated WTA <=> AMP + Diphosphate + G13180 (R12863, EC 6.1.1.13). Catalysed by D-alanine--poly(phosphoribitol) ligase subunit 1: dltA; membrane protein involved in D-alanine export: SAPIG0916; D-alanine transfer protein: SAPIG0918; D-alanine--poly(phosphoribitol) ligase subunit 2: dltC.
* CDP-ribitol + Und-PP-GlcNAc-ManNAc-GroP-RboP => PolyRboP-WTA. n CDP-ribitol + Und-PP-GlcNAc-ManNAc-GroP-RboP <=> n CMP + PolyRboP-WTA (R12865, EC 2.7.8.47). Catalysed by CDP-ribitol ribitolphosphotransferase / teichoic acid ribitol-phosphate polymerase: SAPIG0265, SAPIG0270.
* D-Alanine + beta-Glycosylated WTA => (Ala)1 (Glc)1 (GlcNAc)1 (Gro)1 (ManNAc)1 (Rib-ol)2 (*)1 (P)3 (PP-Und)1. ATP + D-Alanine + beta-Glycosylated WTA <=> AMP + Diphosphate + G13171 (R12867, EC 6.1.1.13). Catalysed by D-alanine--poly(phosphoribitol) ligase subunit 1: dltA; membrane protein involved in D-alanine export: SAPIG0916; D-alanine transfer protein: SAPIG0918; D-alanine--poly(phosphoribitol) ligase subunit 2: dltC.
* CDP-glycerol + 4-O-[(2R)-1-Glycerophospho]-N-acetyl-beta-D-mannosaminyl-(1->4)-N-acetyl-alpha-D-glucosaminyl-diphospho-ditrans,octacis-undecaprenol => (GlcNAc)1 (Gro)2 (ManNAc)1 (P)2 (PP-Und)1. CDP-glycerol + 4-O-[(2R)-1-Glycerophospho]-N-acetyl-beta-D-mannosaminyl-(1->4)-N-acetyl-alpha-D-glucosaminyl-diphospho-ditrans,octacis-undecaprenol <=> CMP + G13172 (R12868, EC 2.7.8.45). Catalysed by teichoic acid glycerol-phosphate transferase: SAPIG0267.
* (GlcNAc)1 (Gro)2 (ManNAc)1 (P)2 (PP-Und)1 + CDP-ribitol => (GlcNAc)1 (Gro)2 (ManNAc)1 (Rib-ol)1 (*)1 (P)3 (PP-Und)1. n CDP-ribitol + G13172 <=> n CMP + G13173 (R12869, EC 2.7.8.14). Catalysed by CDP-ribitol ribitolphosphotransferase / teichoic acid ribitol-phosphate polymerase: SAPIG0265, SAPIG0270.
* D-Alanine + alpha-O-GlcNAcylated WTA => (Ala)1 (GlcNAc)2 (Gro)2 (ManNAc)1 (Rib-ol)1 (*)1 (P)3 (PP-Und)1. ATP + D-Alanine + alpha-O-GlcNAcylated WTA <=> AMP + Diphosphate + G13175 (R12871, EC 6.1.1.13). Catalysed by D-alanine--poly(phosphoribitol) ligase subunit 1: dltA; membrane protein involved in D-alanine export: SAPIG0916; D-alanine transfer protein: SAPIG0918; D-alanine--poly(phosphoribitol) ligase subunit 2: dltC.
* (GlcNAc)1 (Gro)2 (ManNAc)1 (Rib-ol)1 (*)1 (P)3 (PP-Und)1 + UDP-N-acetyl-D-glucosamine => beta-O-GlcNAcylated WTA. n UDP-N-acetyl-D-glucosamine + G13173 <=> n UDP + beta-O-GlcNAcylated WTA (R12872, EC 2.4.1.355). Catalysed by poly(ribitol-phosphate) beta-N-acetylglucosaminyltransferase: SAPIG0271.
* D-Alanine + beta-O-GlcNAcylated WTA => (Ala)1 (GlcNAc)2 (Gro)2 (ManNAc)1 (Rib-ol)1 (*)1 (P)3 (PP-Und)1. ATP + D-Alanine + beta-O-GlcNAcylated WTA <=> AMP + Diphosphate + G13177 (R12873, EC 6.1.1.13). Catalysed by D-alanine--poly(phosphoribitol) ligase subunit 1: dltA; membrane protein involved in D-alanine export: SAPIG0916; D-alanine transfer protein: SAPIG0918; D-alanine--poly(phosphoribitol) ligase subunit 2: dltC.
* D-Alanine + (GlcNAc)2 (Gro)2 (ManNAc)1 (Rib-ol)1 (*)1 (P)3 (PP-Und)1 => (Ala)1 (GlcNAc)2 (Gro)2 (ManNAc)1 (Rib-ol)1 (*)1 (P)3 (PP-Und)1. ATP + D-Alanine + G13178 <=> AMP + Diphosphate + G13179 (R12875, EC 6.1.1.13). Catalysed by D-alanine--poly(phosphoribitol) ligase subunit 1: dltA; membrane protein involved in D-alanine export: SAPIG0916; D-alanine transfer protein: SAPIG0918; D-alanine--poly(phosphoribitol) ligase subunit 2: dltC.
* UDP-N-acetyl-alpha-D-glucosamine => UDP-2-acetamido-4-dehydro-2,6-dideoxyglucose. UDP-N-acetyl-alpha-D-glucosamine <=> UDP-2-acetamido-4-dehydro-2,6-dideoxyglucose + H2O (R10266, EC 4.2.1.135). Catalysed by UDP-N-acetylglucosamine 4,6-dehydratase: SAPIG0166.
* UDP-D-glucose + 1,2-Diacyl-sn-glycerol => beta-Glc-DAG. UDP-D-glucose + 1,2-Diacyl-sn-glycerol <=> UDP + beta-Glc-DAG (R12898, EC 2.4.1.315). Catalysed by processive 1,2-diacylglycerol beta-glucosyltransferase: SAPIG1013.
* UDP-D-glucose + beta-Glc-DAG => Glc2-DAG. UDP-D-glucose + beta-Glc-DAG <=> UDP + Glc2-DAG (R12899, EC 2.4.1.315). Catalysed by processive 1,2-diacylglycerol beta-glucosyltransferase: SAPIG1013.
* Phosphatidylglycerol + Glc2-DAG => GroP-Glc2DAG. Phosphatidylglycerol + Glc2-DAG <=> 1,2-Diacyl-sn-glycerol + GroP-Glc2DAG (R12900, EC 2.7.8.20). Catalysed by lipoteichoic acid synthase: SAPIG0796.
* Phosphatidylglycerol + GroP-Glc2DAG => Polyglycerolphosphate lipoteichoic acid. n Phosphatidylglycerol + GroP-Glc2DAG <=> n 1,2-Diacyl-sn-glycerol + Polyglycerolphosphate lipoteichoic acid (R12901). Catalysed by lipoteichoic acid synthase: SAPIG0796.
* Phosphatidylglycerol + GroP-Gal-Glc-DAG => Polyglycerolphosphate lipoteichoic acid. n Phosphatidylglycerol + GroP-Gal-Glc-DAG <=> n 1,2-Diacyl-sn-glycerol + Polyglycerolphosphate lipoteichoic acid (R12813). Catalysed by lipoteichoic acid synthase: SAPIG0796.

[Other genes on the map]
* SAPIG1053: cell envelope-related transcriptional attenuator domain family [K01005; EC 2.7.8.-]
* SAPIG1363: regulatory protein MsrR [K01005; EC 2.7.8.-]
* SAPIG2361: membrane-bound protein LytR [K01005; EC 2.7.8.-]
